A KEGG organism pathway
Organism: Enterobacter hormaechei subsp. steigerwaltii (Prokaryotes > Bacteria > Enterobacteria > Enterobacter)
Derived from the reference map by orthology, which does not show that the pathway is active here.

Reactions:
  Formaldehyde => Formate. Formaldehyde + NAD+ + H2O <=> Formate + NADH + H+ (R00604, EC 1.2.1.46). Catalysed by glutathione-independent formaldehyde dehydrogenase: LI62_21045.
  trans-3-Chloro-2-propene-1-ol => trans-3-Chloroallyl aldehyde. trans-3-Chloro-2-propene-1-ol + NAD+ <=> trans-3-Chloroallyl aldehyde + NADH + H+ (R05233, EC 1.1.1.1). Catalysed by alcohol dehydrogenase: LI62_24455; S-(hydroxymethyl)glutathione dehydrogenase / alcohol dehydrogenase: LI62_11320, LI62_21010; acetaldehyde dehydrogenase / alcohol dehydrogenase: LI62_14210; alcohol dehydrogenase, propanol-preferring: adhP (LI62_13280).
  cis-3-Chloro-2-propene-1-ol => cis-3-Chloroallyl aldehyde. cis-3-Chloro-2-propene-1-ol + NAD+ <=> cis-3-Chloroallyl aldehyde + NADH + H+ (R05234, EC 1.1.1.1). Catalysed by alcohol dehydrogenase: LI62_24455; S-(hydroxymethyl)glutathione dehydrogenase / alcohol dehydrogenase: LI62_11320, LI62_21010; acetaldehyde dehydrogenase / alcohol dehydrogenase: LI62_14210; alcohol dehydrogenase, propanol-preferring: adhP.

The pathway described above: Chloroalkane and chloroalkene degradation - Enterobacter hormaechei subsp. steigerwaltii
KEGG pathway ecly00625
Class: Metabolism > Xenobiotics biodegradation and metabolism
